EMBL GEMs Kocuria rhizophila DC2201 DC2201 NBRC 103217: Histidine metabolism
Organism: Kocuria rhizophila DC2201 DC2201 NBRC 103217
15 reactions and 14 genes.
The model file names no subsystems; reactions are grouped by the subsystem or pathway that their identifiers have in BiGG, VMH, KEGG or MetaCyc, so a group may be only a fragment of its pathway.

1. Allantoate amidinohydrolase  reversible (ALLTAHr), EC 3.5.3.4
   Allantoate + H2O ⇌ (-)-Ureidoglycolate + Urea  (cytosol)

2. Phosphoribosylpyrophosphate synthetase (PRPPS), EC 2.7.6.1
   ATP + Alpha-D-Ribose 5-phosphate ⇌ AMP + H+ + 5-Phospho-alpha-D-ribose 1-diphosphate  (cytosol)
   Genes: WP_012398792.1

3. ATP phosphoribosyltransferase (ATPPRT), EC 2.4.2.17
   ATP + 5-Phospho-alpha-D-ribose 1-diphosphate → Diphosphate + 1-(5-Phosphoribosyl)-ATP  (cytosol)
   Genes: WP_012398242.1

4. Phosphoribosyl-ATP pyrophosphatase (PRATPP), EC 3.6.1.31
   H2O + 1-(5-Phosphoribosyl)-ATP → H+ + Diphosphate + 1-(5-Phosphoribosyl)-AMP  (cytosol)
   Genes: WP_012398241.1

5. Phosphoribosyl-AMP cyclohydrolase (PRAMPC), EC 3.5.4.19
   H2O + 1-(5-Phosphoribosyl)-AMP → 1-(5-Phosphoribosyl)-5-[(5-phosphoribosylamino)methylideneamino]imidazole-4-carboxamide  (cytosol)
   Genes: WP_012398244.1

6. 1-(5-phosphoribosyl)-5-[(5-phosphoribosylamino)methylideneamino)imidazole-4-carboxamide isomerase (PRMICI), EC 5.3.1.16
   1-(5-Phosphoribosyl)-5-[(5-phosphoribosylamino)methylideneamino]imidazole-4-carboxamide ⇌ 5-[(5-phospho-1-deoxyribulos-1-ylamino)methylideneamino]-1-(5-phosphoribosyl)imidazole-4-carboxamide  (cytosol)
   Genes: WP_012398638.1

7. Imidazole-glycerol-3-phosphate synthase (IG3PS), EC 4.1.3.-
   L-Glutamine + 5-[(5-phospho-1-deoxyribulos-1-ylamino)methylideneamino]-1-(5-phosphoribosyl)imidazole-4-carboxamide → 5-Amino-1-(5-Phospho-D-ribosyl)imidazole-4-carboxamide + D-erythro-1-(Imidazol-4-yl)glycerol 3-phosphate + L-Glutamate + H+  (cytosol)
   Genes: WP_012398243.1

8. Imidazoleglycerol-phosphate dehydratase (IGPDH), EC 4.2.1.19
   D-erythro-1-(Imidazol-4-yl)glycerol 3-phosphate → H2O + 3-(Imidazol-4-yl)-2-oxopropyl phosphate  (cytosol)
   Genes: WP_012398641.1

9. Histidinol-phosphate transaminase (HSTPT), EC 2.6.1.9
   L-Glutamate + 3-(Imidazol-4-yl)-2-oxopropyl phosphate → 2-Oxoglutarate + L-Histidinol phosphate  (cytosol)
   Genes: WP_012397417.1 or WP_012398642.1

10. Histidinol-phosphatase (HISTP), EC 3.1.3.15
   H2O + L-Histidinol phosphate → L-Histidinol + Phosphate  (cytosol)

11. Histidinol dehydrogenase (HISTD), EC 1.1.1.23
   H2O + L-Histidinol + 2 NAD+ → 3 H+ + L-Histidine + 2 NADH  (cytosol)
   Genes: WP_012398538.1

12. Histidase r (HISDr), EC 4.3.1.3
   L-Histidine → Ammonium + Urocanate  (cytosol)
   Genes: WP_041297449.1

13. Urocanase (URCN), EC 4.2.1.49
   H2O + Urocanate → 4-Imidazolone-5-propanoate  (cytosol)
   Genes: WP_012399363.1

14. Imidazolonepropionase (IZPN), EC 3.5.2.7
   H2O + 4-Imidazolone-5-propanoate → H+ + N-Formimidoyl-L-glutamate  (cytosol)
   Genes: WP_012399364.1

15. Formimidoylglutamase (FGLU), EC 3.5.3.8
   H+ + H2O + N-Formimidoyl-L-glutamate → L-Glutamate + Formamide  (cytosol)
   Genes: WP_012399360.1

Genes: WP_012398242.1, WP_012399360.1, WP_041297449.1, WP_012398538.1, WP_012397417.1, WP_012398642.1, WP_012398243.1, WP_012398641.1, WP_012399364.1, WP_012398244.1, WP_012398241.1, WP_012398638.1, WP_012398792.1, WP_012399363.1